Organism: Homo sapiens
Category: Metabolic

Description:
A triglyceride (TG, triacylglycerol, TAG, or triacylglyceride) is an ester derived from glycerol and three fatty acids. Triglycerides are the main constituents of body fat in humans and other animals, as well as vegetable fat. They are also present in the blood to enable the bidirectional transference of adipose fat and blood glucose from the liver, and are a major component of human skin oils. (Wikipedia) De novo biosynthesis of triglycerides is also known as the phosphatidic acid pathway, and it is mainly associated with the liver and adipose tissue. All membrane-localized enzymes are coloured dark green in the image. First, dihydroxyacetone phosphate (or glycerone phosphate) from glycolysis is used by the cytosolic enzyme glycerol-3-phosphate dehydrogenase [NAD(+)] to synthesize sn-glycerol 3-phosphate. Second, the mitochondrial outer membrane enzyme glycerol-3-phosphate acyltransferase esterifies an acyl-group to the sn-1 position of sn-glycerol 3-phosphate to form 1-acyl-sn-glycerol 3-phosphate (lysophosphatidic acid or LPA). The next three steps are localized to the endoplasmic reticulum membrane. The enzyme 1-acyl-sn-glycerol-3-phosphate acyltransferase converts LPA into phosphatidic acid (1,2-diacyl-sn-glycerol 3-phosphate) by esterifying an acyl-group to the sn-2 position of the glycerol backbone. Next, magnesium-dependent phosphatidate phosphatase catalyzes the conversion of phosphatidic acid into diacylglycerol. Last, the enzyme diacylglycerol O-acyltransferase synthesizes triacylglycerol from diacylglycerol and a fatty acyl-CoA.

Proteins:
Glycerol-3-phosphate acyltransferase 1, mitochondrial (GPAM, Q9HCL2); Glycerol-3-phosphate dehydrogenase [NAD(+)], cytoplasmic (GPD1, P21695); 1-acyl-sn-glycerol-3-phosphate acyltransferase alpha (AGPAT1, Q99943); Diacylglycerol O-acyltransferase 1 (DGAT1, O75907); Phosphatidate phosphatase LPIN1 (LPIN1, Q14693)

Metabolites:
Coenzyme A; DG(i-21:0/22:0/0:0); Dihydroxyacetone phosphate; Docosanoyl-CoA; Glycerol 3-phosphate; Hydrogen Ion; Isoheneicosanoyl-CoA; LPA(i-21:0/0:0); Lauroyl-CoA; NAD; NADH; PA(i-21:0/22:0); Phosphate; TG(i-21:0/22:0/12:0); Water

Steps:
1. NADH + Dihydroxyacetone phosphate + Hydrogen Ion => NAD + Glycerol 3-phosphate; enzyme: Glycerol-3-phosphate dehydrogenase [NAD(+)], cytoplasmic (GPD1)
2. Isoheneicosanoyl-CoA + Glycerol 3-phosphate => Coenzyme A + LPA(i-21:0/0:0); enzyme: Glycerol-3-phosphate acyltransferase 1, mitochondrial (GPAM)
3. LPA(i-21:0/0:0) + Docosanoyl-CoA => Coenzyme A + PA(i-21:0/22:0); enzyme: 1-acyl-sn-glycerol-3-phosphate acyltransferase alpha (AGPAT1)
4. PA(i-21:0/22:0) + Water => DG(i-21:0/22:0/0:0) + Phosphate; enzyme: Phosphatidate phosphatase LPIN1 (LPIN1)
5. DG(i-21:0/22:0/0:0) + Lauroyl-CoA => Coenzyme A + TG(i-21:0/22:0/12:0); enzyme: Diacylglycerol O-acyltransferase 1 (DGAT1)

Linked pathways:
Glycolysis via Dihydroxyacetone phosphate

References:
PMID 18238778, PMID 21873652, PMID 16214399, PMID 8944226, PMID 24549054, PMID 7772607, PMID 14702039, PMID 17974005

Pathway: De Novo Triacylglycerol Biosynthesis TG(i-21:0/22:0/12:0) (SMP0041028, PW041932)